EMBL GEMs Weissella cibaria CH2: 4 hydroxyphenylacetate catabolism
Organism: Weissella cibaria CH2
7 reactions and 2 genes.
The model file names no subsystems; reactions are grouped by the subsystem or pathway that their identifiers have in BiGG, VMH, KEGG or MetaCyc, so a group may be only a fragment of its pathway.

1. 4 hydroxyphenylacetate 3 monooxygenase FADH2 (4HOXPACMOF), EC 1.14.14.9
   FADH2 + O2 + 4-Hydroxyphenylacetate -> FAD + H2O + 3-4-Dihydroxyphenylacetate  (cytosol)
   Genes: WP_060654842.1

2. 3 4 dihydroxyphenylacetate 2 3 dioxygenase (DHPDO), EC 1.13.11.15
   O2 + 3-4-Dihydroxyphenylacetate -> H+ + 2-Hydroxy-5-carboxymethylmuconate-Semialdehyde  (cytosol)

3. 5 carboxymethyl 2 hydroxymuconate delta isomerase (CMHMI), EC 5.3.3.10
   5-Carboxymethyl-2-hydroxymuconate -> 5-Carboxy-2-oxohept-3-enedioate  (cytosol)

4. 5 carboxy 2 oxohept 3 enedioate decarboxylation (OPTCCL)
   H+ + 5-Carboxy-2-oxohept-3-enedioate -> CO2 + 2-Hydroxyhepta-2-4-dienedioate  (cytosol)

5. 2hh24dd hydratase (2HH24DDH)
   H2O + 2-Hydroxyhepta-2-4-dienedioate -> 4-Hydroxy-2-ketopimelate  (cytosol)

6. 4h2kpi Lyase (4H2KPILY), EC 4.1.2.52
   4-Hydroxy-2-ketopimelate -> Pyruvate + Succinic semialdehyde  (cytosol)

7. 4 hydroxyphenylacetate 3 monooxygenase nadh (HPA3MO), EC 1.14.14.9
   H+ + NADH + O2 + 4-Hydroxyphenylacetate -> H2O + NAD+ + 3-4-Dihydroxyphenylacetate  (cytosol)
   Genes: WP_060654840.1 or WP_060654842.1

Genes: WP_060654842.1, WP_060654840.1